SRR9205748.asm1 (Gibbons-Lab/2021_microbiome_course_data): Nicotinate and nicotinamide metabolism
Organism: an organism or community that the file does not name
3 reactions and 3 genes.
The model file names no subsystems; reactions are grouped by the subsystem or pathway that their identifiers have in BiGG, VMH, KEGG or MetaCyc, so a group may be only a fragment of its pathway.

1. L-aspartate oxidase (ASPO2), EC 1.4.1.21
   L-Aspartate + Nicotinamide adenine dinucleotide → 2 H+ + Iminoaspartate + Nicotinamide adenine dinucleotide - reduced  (cytosol)
   Genes: k141_24_57 or k141_53_99

2. L-aspartate oxidase (ASPO2y), EC 1.4.1.21
   L-Aspartate + Nicotinamide adenine dinucleotide phosphate → 2 H+ + Iminoaspartate + Nicotinamide adenine dinucleotide phosphate - reduced  (cytosol)
   Genes: k141_24_57 or k141_53_99

3. NAPRTase (rev) (NAPRT), EC 2.4.2.11
   H+ + Nicotinate + 5-Phospho-alpha-D-ribose 1-diphosphate ⇌ Nicotinate D-ribonucleotide + Diphosphate  (cytosol)
   Genes: k141_88_10